One subsystem of AGORA2 Streptococcus pneumoniae SPN034156, a genome-scale metabolic model of Streptococcus pneumoniae SPN034156, version 2.01: 3 reactions and 4 genes.

reaction | equation | compartment | EC | gene rule | PMID
prephenate dehydrogenase | NAD+ + Prephenate -> 3-(4-hydroxyphenyl)pyruvate + CO2 + NADH | cytosol | 1.3.1.12 | 869303.3.339_15.peg | -
Tyrosine Transaminase | 2-Oxoglutarate + L-tyrosine <-> 3-(4-hydroxyphenyl)pyruvate + L-glutamate | cytosol | 2.6.1.1, 2.6.1.5, 2.6.1.57, 2.6.1.9 | 869303.3.1325_18.peg or 869303.3.516_21.peg | -
PrephenateNADP+ oxidoreductase(decarboxylating) | NADP+ + Prephenate -> 3-(4-hydroxyphenyl)pyruvate + CO2 + NADPH | cytosol | 1.3.1.13 | SPN034156_RS01550 | -

Subsystem: Tyrosine metabolism